A KEGG organism pathway
Organism: Corvus brachyrhynchos (American crow) (Eukaryotes > Animals > Birds > Passeriformes) (part 2 of 2)
The steps and any description are KEGG's general ones. This genome's genes are matched to them by orthology.

## Further reactions
- Phosphatidate <=> CDP-diacylglycerol. CTP + Phosphatidate <=> Diphosphate + CDP-diacylglycerol (R01799, EC 2.7.7.41). Catalysed by phosphatidate cytidylyltransferase: CDS1 (103622399), CDS2 (103622627).
- Phosphatidylcholine <=> Phosphatidate. Phosphatidylcholine + H2O <=> Phosphatidate + Choline (R01310, EC 3.1.4.4). Catalysed by phospholipase D1/2: PLD1; phospholipase D3/4: PLD4.
- Phosphatidate <=> 1-Acyl-sn-glycerol 3-phosphate. Phosphatidate + CoA <=> 1-Acyl-sn-glycerol 3-phosphate + Acyl-CoA (R02241, EC 2.3.1.51). Catalysed by lysophosphatidate acyltransferase: 103616991, 103618332, AGPAT2 (103623236); lysocardiolipin and lysophospholipid acyltransferase: LCLAT1 (103612680); lysophospholipid acyltransferase 1/2: MBOAT1 (103613191), MBOAT2 (103622847); lysophosphatidic acid acyltransferase / lysophosphatidylinositol acyltransferase: AGPAT3 (103614840), AGPAT4 (103624120); lysophosphatidiate acyltransferase: AGPAT5 (103619181).
- 1,2-Diacyl-sn-glycerol <=> Phosphatidate. ATP + 1,2-Diacyl-sn-glycerol <=> ADP + Phosphatidate (R02240, EC 2.7.1.107). Catalysed by diacylglycerol kinase (ATP): 103611952, DGKB (103612316), DGKH (103615135), DGKQ (103616424), DGKE (103619097), DGKI (103619566), DGKZ (103620927), DGKK (103622181), DGKD (103625010).
- Links Triacylglycerol and 1,2-Diacyl-sn-glycerol. Triacylglycerol + CoA <=> 1,2-Diacyl-sn-glycerol + Acyl-CoA (R02251, EC 2.3.1.20). Catalysed by diacylglycerol O-acyltransferase 2: DGAT2 (103613828), 103623291.
- Phosphatidylcholine <=> (9Z,12Z,15Z)-Octadecatrienoic acid. Phosphatidylcholine + H2O <=> 1-Acyl-sn-glycero-3-phosphocholine + (9Z,12Z,15Z)-Octadecatrienoic acid (R07859, EC 3.1.1.4). Catalysed by secretory phospholipase A2: 103614027, PLA2G10 (103615496), 103616176, 103616197, 103616198, PLA2G12B (103617209), PLA2G12A (103617396), PROCA1 (103621557), PLA2G1B (103622645); phospholipase B1, membrane-associated: PLB1 (103622755); cytosolic phospholipase A2: PLA2G4A (103617140), 103620767, 103620770, 103620771, 103620773, 103620774, 103620948, 103620949, 103620951, PLA2G4F (103620952); calcium-independent phospholipase A2: PLA2G6 (103618087).
- Phosphatidylethanolamine <=> 1,2-Diacyl-sn-glycerol. Phosphatidylethanolamine + H2O <=> 1,2-Diacyl-sn-glycerol + Ethanolamine phosphate (R02052, EC 3.1.4.62). Catalysed by sphingomyelin synthase / ceramide phosphoethanolamine synthase / phosphatidylethanolamine phospholipase C: SGMS1 (103615259), SGMS2 (103617327); ceramide phosphoethanolamine synthase / phosphatidylethanolamine phospholipase C: SAMD8 (103623698).
- Phosphatidylethanolamine <=> Phosphatidyl-N-methylethanolamine. S-Adenosyl-L-methionine + Phosphatidylethanolamine <=> S-Adenosyl-L-homocysteine + Phosphatidyl-N-methylethanolamine (R02056, EC 2.1.1.17). Catalysed by phosphatidylethanolamine/phosphatidyl-N-methylethanolamine N-methyltransferase: PEMT (103615396).
- Phosphatidyl-N-methylethanolamine <=> Phosphatidyl-N-dimethylethanolamine. S-Adenosyl-L-methionine + Phosphatidyl-N-methylethanolamine <=> S-Adenosyl-L-homocysteine + Phosphatidyl-N-dimethylethanolamine (R03424, EC 2.1.1.71). Catalysed by phosphatidylethanolamine/phosphatidyl-N-methylethanolamine N-methyltransferase: PEMT.
- Phosphatidyl-N-dimethylethanolamine <=> Phosphatidylcholine. S-Adenosyl-L-methionine + Phosphatidyl-N-dimethylethanolamine <=> S-Adenosyl-L-homocysteine + Phosphatidylcholine (R01320, EC 2.1.1.71). Catalysed by phosphatidylethanolamine/phosphatidyl-N-methylethanolamine N-methyltransferase: PEMT.
- Phosphatidylethanolamine <=> 1,2-Diacyl-sn-glycerol. CDP-ethanolamine + 1,2-Diacyl-sn-glycerol <=> CMP + Phosphatidylethanolamine (R02057, EC 2.7.8.1). Catalysed by ethanolaminephosphotransferase: SELENOI (103623513), 103625483; choline/ethanolamine phosphotransferase: CEPT1 (103616479).
- Phosphatidylserine <=> Phosphatidylethanolamine. Phosphatidylethanolamine + L-Serine <=> Phosphatidylserine + Ethanolamine (R07376, EC 2.7.8.29). Catalysed by phosphatidylserine synthase 2: PTDSS2 (103614563).
- ADP <=> ATP. ATP + NDP <=> ADP + Nucleoside triphosphate (R00331, EC 2.7.4.6). Catalysed by nucleoside-diphosphate kinase: NME7 (103614036), NME6 (103617101), NME3 (103620467), 103625043; adenylate/nucleoside-diphosphate kinase: AK9 (103619391).
- L-Ornithine <=> L-Glutamate 5-semialdehyde. L-Ornithine + 2-Oxoglutarate <=> L-Glutamate 5-semialdehyde + L-Glutamate (R00667, EC 2.6.1.13). Catalysed by ornithine--oxo-acid transaminase: OAT (103615316).
- L-Glutamate 5-semialdehyde <=> L-Glutamyl 5-phosphate. L-Glutamate 5-semialdehyde + Orthophosphate + NADP+ <=> L-Glutamyl 5-phosphate + NADPH + H+ (R03313, EC 1.2.1.41). Catalysed by delta-1-pyrroline-5-carboxylate synthetase: ALDH18A1.
- L-Ornithine <=> Putrescine. L-Ornithine <=> Putrescine + CO2 (R00670, EC 4.1.1.17). Catalysed by ornithine decarboxylase: ODC1 (103622776).
- N-Methylputrescine <=> 1-Methylpyrrolinium. N-Methylputrescine + Oxygen + H+ <=> 1-Methylpyrrolinium + Hydrogen peroxide + Ammonia (R04027, EC 1.4.3.21). Catalysed by primary-amine oxidase: 103624470, AOC3.
- S-Adenosylmethioninamine + Putrescine <=> Spermidine. S-Adenosylmethioninamine + Putrescine <=> 5'-Methylthioadenosine + Spermidine (R01920, EC 2.5.1.16). Catalysed by spermidine synthase: SRM (103620399).
- sn-Glycerol 3-phosphate <=> Glycerone phosphate. sn-Glycerol 3-phosphate + NAD+ <=> Glycerone phosphate + NADH + H+ (R00842, EC 1.1.1.8). Catalysed by glycerol-3-phosphate dehydrogenase (NAD+): GPD1 (103613218), 103614149, 103619673.
- sn-Glycerol 3-phosphate <=> Glycerone phosphate. sn-Glycerol 3-phosphate + FAD <=> Glycerone phosphate + FADH2 (R00848, EC 1.1.5.3). Catalysed by glycerol-3-phosphate dehydrogenase: GPD2 (103616779).
- sn-Glycerol 3-phosphate <=> 1-Acyl-sn-glycerol 3-phosphate. sn-Glycerol 3-phosphate + Acyl-CoA <=> 1-Acyl-sn-glycerol 3-phosphate + CoA (R00851, EC 2.3.1.15). Catalysed by glycerol-3-phosphate O-acyltransferase 1/2: GPAM (103616271); glycerol-3-phosphate O-acyltransferase 3/4: GPAT4 (103614739), 103622343, 103622344.
- D-Ribulose 5-phosphate <=> D-Xylulose 5-phosphate (R01529, EC 5.1.3.1). Catalysed by ribulose-phosphate 3-epimerase: 103624283, 103624334.
- 4-Hydroxy-3-polyprenylbenzoate <=> 3,4-Dihydroxy-5-polyprenylbenzoate. 4-Hydroxy-3-polyprenylbenzoate + 2 Reduced [2Fe-2S] ferredoxin + Oxygen + 2 H+ <=> 3,4-Dihydroxy-5-polyprenylbenzoate + 2 Oxidized [2Fe-2S] ferredoxin + H2O (R08770, EC 1.14.15.45). Catalysed by 4-hydroxy-3-polyprenylbenzoate 5-hydroxylase / 2-methoxy-6-polyprenylphenol 4-hydroxylase: COQ6 (103621021).
- 3,4-Dihydroxy-5-polyprenylbenzoate <=> 3-Methoxy-4-hydroxy-5-polyprenylbenzoate. 3,4-Dihydroxy-5-polyprenylbenzoate + S-Adenosyl-L-methionine <=> 3-Methoxy-4-hydroxy-5-polyprenylbenzoate + S-Adenosyl-L-homocysteine (R08771, EC 2.1.1.114). Catalysed by polyprenyldihydroxybenzoate methyltransferase / 3-demethylubiquinol 3-O-methyltransferase: COQ3 (103619375).
- 3-Methoxy-4-hydroxy-5-polyprenylbenzoate <=> 2-Polyprenyl-6-methoxyphenol. 3-Methoxy-4-hydroxy-5-polyprenylbenzoate <=> 2-Polyprenyl-6-methoxyphenol + CO2 (R08772, EC 4.1.1.130). Catalysed by 4-hydroxy-3-methoxy-5-polyprenylbenzoate decarboxylase: COQ4 (103623287).
- 2-Polyprenyl-6-methoxyphenol <=> 2-Polyprenyl-6-methoxy-1,4-benzoquinone. 2-Polyprenyl-6-methoxyphenol + Oxygen <=> 2-Polyprenyl-6-methoxy-1,4-benzoquinone + H2O (R08773, EC 1.14.13.-). Catalysed by 4-hydroxy-3-polyprenylbenzoate 5-hydroxylase / 2-methoxy-6-polyprenylphenol 4-hydroxylase: COQ6.
- 2-Polyprenyl-6-methoxy-1,4-benzoquinone <=> 2-Polyprenyl-3-methyl-6-methoxy-1,4-benzoquinone. 2-Polyprenyl-6-methoxy-1,4-benzoquinone + S-Adenosyl-L-methionine <=> 2-Polyprenyl-3-methyl-6-methoxy-1,4-benzoquinone + S-Adenosyl-L-homocysteine (R08774). Catalysed by 2-methoxy-6-polyprenyl-1,4-benzoquinol methylase: COQ5.
- 2-Polyprenyl-3-methyl-6-methoxy-1,4-benzoquinone <=> 2-Polyprenyl-3-methyl-5-hydroxy-6-methoxy-1,4-benzoquinone. 2-Polyprenyl-3-methyl-6-methoxy-1,4-benzoquinone + Reduced acceptor + Oxygen <=> 2-Polyprenyl-3-methyl-5-hydroxy-6-methoxy-1,4-benzoquinone + Acceptor + H2O (R08775, EC 1.14.13.-). Catalysed by 3-demethoxyubiquinol 3-hydroxylase: COQ7.
- 2-Polyprenyl-3-methyl-5-hydroxy-6-methoxy-1,4-benzoquinone <=> Ubiquinone. 2-Polyprenyl-3-methyl-5-hydroxy-6-methoxy-1,4-benzoquinone + S-Adenosyl-L-methionine <=> Ubiquinone + S-Adenosyl-L-homocysteine (R08781, EC 2.1.1.64). Catalysed by polyprenyldihydroxybenzoate methyltransferase / 3-demethylubiquinol 3-O-methyltransferase: COQ3.
- 2-Polyprenyl-3-methyl-6-methoxy-1,4-benzoquinone <=> 2-Polyprenyl-3-methyl-5-hydroxy-6-methoxy-1,4-benzoquinone. 2-Polyprenyl-3-methyl-6-methoxy-1,4-benzoquinone + NADH + Oxygen <=> 2-Polyprenyl-3-methyl-5-hydroxy-6-methoxy-1,4-benzoquinone + NAD+ + H2O (R13408, EC 1.14.13.253). Catalysed by 3-demethoxyubiquinone 3-hydroxylase (NADH): COQ7.
- D-Fructose 6-phosphate <=> D-Fructose 1,6-bisphosphate. ATP + D-Fructose 6-phosphate <=> ADP + D-Fructose 1,6-bisphosphate (R00756, EC 2.7.1.11). Catalysed by 6-phosphofructokinase 1: PFKL (103612402), PFKM (103620432), PFKP (103620640).
- D-Fructose 1,6-bisphosphate <=> Glycerone phosphate + D-Glyceraldehyde 3-phosphate (R01068, EC 4.1.2.13). Catalysed by fructose-bisphosphate aldolase, class I: ALDOB (103617274), ALDOC (108448820).
- D-Glyceraldehyde 3-phosphate <=> Glycerone phosphate (R01015, EC 5.3.1.1). Catalysed by triosephosphate isomerase (TIM): TPI1 (103613957).
- D-Glyceraldehyde 3-phosphate <=> 3-Phospho-D-glyceroyl phosphate. D-Glyceraldehyde 3-phosphate + Orthophosphate + NAD+ <=> 3-Phospho-D-glyceroyl phosphate + NADH + H+ (R01061, EC 1.2.1.12). Catalysed by glyceraldehyde 3-phosphate dehydrogenase (phosphorylating): GAPDH (103614055).
- D-Glyceraldehyde 3-phosphate + D-Fructose 6-phosphate <=> D-Erythrose 4-phosphate + D-Xylulose 5-phosphate. D-Fructose 6-phosphate + D-Glyceraldehyde 3-phosphate <=> D-Erythrose 4-phosphate + D-Xylulose 5-phosphate (R01067, EC 2.2.1.1). Catalysed by transketolase: TKT (103614292).
- D-Glyceraldehyde 3-phosphate + Sedoheptulose 7-phosphate <=> D-Xylulose 5-phosphate + D-Ribose 5-phosphate. Sedoheptulose 7-phosphate + D-Glyceraldehyde 3-phosphate <=> D-Ribose 5-phosphate + D-Xylulose 5-phosphate (R01641, EC 2.2.1.1). Catalysed by transketolase: TKT.
- D-Ribose 5-phosphate <=> 5-Phospho-alpha-D-ribose 1-diphosphate. ATP + D-Ribose 5-phosphate <=> AMP + 5-Phospho-alpha-D-ribose 1-diphosphate (R01049, EC 2.7.6.1). Catalysed by ribose-phosphate pyrophosphokinase: PRPS2 (103611726), PRPS1 (103617850).
- D-Ribose 5-phosphate <=> D-Ribulose 5-phosphate (R01056, EC 5.3.1.6). Catalysed by ribose 5-phosphate isomerase A: RPIA (103625654).
- D-Glyceraldehyde 3-phosphate + Sedoheptulose 7-phosphate <=> D-Erythrose 4-phosphate + D-Fructose 6-phosphate. Sedoheptulose 7-phosphate + D-Glyceraldehyde 3-phosphate <=> D-Erythrose 4-phosphate + D-Fructose 6-phosphate (R08575, EC 2.2.1.2). Catalysed by transaldolase: TALDO1 (103621064).
- D-Fructose 6-phosphate <=> D-Fructose 1,6-bisphosphate. D-Fructose 1,6-bisphosphate + H2O <=> D-Fructose 6-phosphate + Orthophosphate (R00762, EC 3.1.3.11). Catalysed by fructose-1,6-bisphosphatase I: 103619841, 103619842.
- L-2-Aminoadipate <=> 2-Oxoadipate. L-2-Aminoadipate + 2-Oxoglutarate <=> 2-Oxoadipate + L-Glutamate (R01939, EC 2.6.1.39). Catalysed by kynurenine/2-aminoadipate aminotransferase: AADAT (103619993).
- 2-Oxoadipate <=> Glutaryl-CoA. 2-Oxoadipate + CoA + NAD+ <=> Glutaryl-CoA + CO2 + NADH + H+ (R01933, EC 1.2.1.-). Catalysed by dihydrolipoyl dehydrogenase: DLD; 2-oxoglutarate dehydrogenase E2 component (dihydrolipoamide succinyltransferase): DLST; 2-oxoadipate dehydrogenase E1 component: DHTKD1 (103619833).
- L-2-Aminoadipate 6-semialdehyde <=> N6-(L-1,3-Dicarboxypropyl)-L-lysine. N6-(L-1,3-Dicarboxypropyl)-L-lysine + NAD+ + H2O <=> L-Glutamate + L-2-Aminoadipate 6-semialdehyde + NADH + H+ (R02313, EC 1.5.1.9). Catalysed by alpha-aminoadipic semialdehyde synthase: AASS (103622077).
- N6-(L-1,3-Dicarboxypropyl)-L-lysine <=> L-Lysine. N6-(L-1,3-Dicarboxypropyl)-L-lysine + NADP+ + H2O <=> L-Lysine + 2-Oxoglutarate + NADPH + H+ (R00716, EC 1.5.1.8). Catalysed by alpha-aminoadipic semialdehyde synthase: AASS.
- L-2-Aminoadipate <=> L-2-Aminoadipate 6-semialdehyde. L-2-Aminoadipate 6-semialdehyde + NAD+ + H2O <=> L-2-Aminoadipate + NADH + H+ (R03102, EC 1.2.1.31). Catalysed by aldehyde dehydrogenase family 7 member A1: ALDH7A1.
- L-2-Aminoadipate <=> L-2-Aminoadipate 6-semialdehyde. L-2-Aminoadipate 6-semialdehyde + NADP+ + H2O <=> L-2-Aminoadipate + NADPH + H+ (R03103, EC 1.2.1.31). Catalysed by aldehyde dehydrogenase family 7 member A1: ALDH7A1.
- Cephalosporin C <=> (7R)-7-(5-Carboxy-5-oxopentanoyl)aminocephalosporinate. Cephalosporin C + H2O + Oxygen <=> (7R)-7-(5-Carboxy-5-oxopentanoyl)aminocephalosporinate + Ammonia + Hydrogen peroxide (R07400, EC 1.4.3.3). Catalysed by D-amino-acid oxidase: DAO (103615946).
- S-Adenosyl-L-methionine <=> S-Adenosylmethioninamine. S-Adenosyl-L-methionine + H+ <=> S-Adenosylmethioninamine + CO2 (R00178, EC 4.1.1.50). Catalysed by S-adenosylmethionine decarboxylase: AMD1 (103619264).
- L-Arginine <=> Urea + L-Ornithine. L-Arginine + H2O <=> L-Ornithine + Urea (R00551, EC 3.5.3.1). Catalysed by arginase: ARG2 (103620980).
- L-Arginine <=> L-Citrulline. 2 L-Arginine + 4 Oxygen + 3 NADPH + 3 H+ <=> 2 Nitric oxide + 2 L-Citrulline + 3 NADP+ + 4 H2O (R00557, EC 1.14.13.39). Catalysed by nitric-oxide synthase, brain: NOS1 (103623761); nitric-oxide synthase, inducible: NOS2 (103613367).
- L-Arginine <=> Agmatine. L-Arginine <=> Agmatine + CO2 (R00566, EC 4.1.1.19). Catalysed by arginine decarboxylase: AZIN2 (103616845).
- Propanoyl-CoA <=> (S)-Methylmalonyl-CoA. ATP + Propanoyl-CoA + HCO3- <=> ADP + Orthophosphate + (S)-Methylmalonyl-CoA (R01859, EC 6.4.1.3). Catalysed by propionyl-CoA carboxylase alpha subunit: PCCA (103615887); propionyl-CoA carboxylase beta subunit: PCCB (103612391).
- Isocitrate <=> 2-Oxoglutarate. Isocitrate + NAD+ <=> 2-Oxoglutarate + CO2 + NADH + H+ (R00709, EC 1.1.1.41). Catalysed by isocitrate dehydrogenase (NAD+): IDH3B (103621133), IDH3A (103622969).
- Isocitrate <=> Oxalosuccinate. Isocitrate + NADP+ <=> Oxalosuccinate + NADPH + H+ (R01899, EC 1.1.1.42). Catalysed by isocitrate dehydrogenase: IDH1 (103616529), IDH2 (103618847).
- Oxalosuccinate <=> 2-Oxoglutarate. Oxalosuccinate <=> 2-Oxoglutarate + CO2 (R00268, EC 1.1.1.42). Catalysed by isocitrate dehydrogenase: IDH1, IDH2.
- (S)-Malate <=> Fumarate. (S)-Malate <=> Fumarate + H2O (R01082, EC 4.2.1.2). Catalysed by fumarate hydratase, class II: FH (103619054).
- D-Glucose 1-phosphate <=> alpha-D-Glucose 6-phosphate (R00959, EC 5.4.2.2). Catalysed by phosphoglucomutase: PGM1 (103621548); phosphoglucomutase / phosphopentomutase: PGM2 (103622425).
- alpha-D-Glucose 6-phosphate <=> beta-D-Glucose 6-phosphate (R02739, EC 5.3.1.9). Catalysed by glucose-6-phosphate isomerase: GPI (103617228).
- beta-D-Glucose 6-phosphate <=> D-Glucono-1,5-lactone 6-phosphate. beta-D-Glucose 6-phosphate + NADP+ <=> D-Glucono-1,5-lactone 6-phosphate + NADPH + H+ (R02736, EC 1.1.1.363, 1.1.1.49). Catalysed by glucose-6-phosphate 1-dehydrogenase: G6PD (103611872); hexose-6-phosphate dehydrogenase: H6PD (103622285).
- D-Glucono-1,5-lactone 6-phosphate <=> 6-Phospho-D-gluconate. D-Glucono-1,5-lactone 6-phosphate + H2O <=> 6-Phospho-D-gluconate (R02035, EC 3.1.1.31). Catalysed by hexose-6-phosphate dehydrogenase: H6PD.
- 6-Phospho-D-gluconate <=> D-Ribulose 5-phosphate. 6-Phospho-D-gluconate + NADP+ <=> D-Ribulose 5-phosphate + CO2 + NADPH + H+ (R01528, EC 1.1.1.44). Catalysed by 6-phosphogluconate dehydrogenase: PGD (103622237).
- 6-Phospho-D-gluconate <=> D-Ribulose 5-phosphate. 6-Phospho-D-gluconate + NAD+ <=> D-Ribulose 5-phosphate + CO2 + NADH + H+ (R10221, EC 1.1.1.343). Catalysed by 6-phosphogluconate dehydrogenase: PGD.
- beta-D-Glucose 6-phosphate <=> D-Glucono-1,5-lactone 6-phosphate. beta-D-Glucose 6-phosphate + NAD+ <=> D-Glucono-1,5-lactone 6-phosphate + NADH + H+ (R10907, EC 1.1.1.363). Catalysed by glucose-6-phosphate 1-dehydrogenase: G6PD.
- alpha-D-Glucose 6-phosphate <=> beta-D-Fructose 6-phosphate (R02740, EC 5.3.1.9). Catalysed by glucose-6-phosphate isomerase: GPI.
- alpha-D-Glucose 6-phosphate <=> D-Fructose 6-phosphate (R13199, EC 5.3.1.9). Catalysed by glucose-6-phosphate isomerase: GPI.
- D-Glucose 1-phosphate <=> D-Glucose 6-phosphate (R08639, EC 5.4.2.2). Catalysed by phosphoglucomutase: PGM1.
- D-Glucose 6-phosphate <=> D-Glucose. ATP + D-Glucose <=> ADP + D-Glucose 6-phosphate (R00299, EC 2.7.1.1, 2.7.1.2). Catalysed by hexokinase: HK3 (103611551), HK2 (103622612), HK1 (103623619), 103623620; glucokinase: GCK (103620169).
- D-Glucono-1,5-lactone <=> D-Gluconic acid. D-Glucono-1,5-lactone + H2O <=> D-Gluconic acid (R01519, EC 3.1.1.17). Catalysed by gluconolactonase: 103611775, RGN (103611797).
- D-Gluconic acid <=> 6-Phospho-D-gluconate. ATP + D-Gluconic acid <=> ADP + 6-Phospho-D-gluconate (R01737, EC 2.7.1.12). Catalysed by gluconokinase: IDNK (103619862).
- D-Glucose 6-phosphate <=> D-Glucose. D-Glucose 6-phosphate + H2O <=> D-Glucose + Orthophosphate (R00303, EC 3.1.3.9). Catalysed by glucose-6-phosphatase: G6PC2 (103616586), G6PC3 (103619921), G6PC1 (103621711).
- D-Glucose 6-phosphate <=> D-Fructose 6-phosphate (R00771, EC 5.3.1.9). Catalysed by glucose-6-phosphate isomerase: GPI.
- D-Glucose 6-phosphate <=> 1D-myo-Inositol 3-phosphate (R07324, EC 5.5.1.4). Catalysed by myo-inositol-1-phosphate synthase: ISYNA1 (103621195).
- 1D-myo-Inositol 3-phosphate <=> myo-Inositol. 1D-myo-Inositol 3-phosphate + H2O <=> myo-Inositol + Orthophosphate (R01187, EC 3.1.3.25). Catalysed by myo-inositol-1(or 4)-monophosphatase: IMPA2 (103612450), IMPA1 (103620415).
- Starch <=> D-Glucose 1-phosphate. Starch + Orthophosphate <=> Amylose + D-Glucose 1-phosphate (R02111, EC 2.4.1.1). Catalysed by glycogen phosphorylase: PYGB (103617487), PYGL (103618905); glycogen debranching enzyme: AGL (103612579).
- Starch <=> Maltose + Dextrin. Starch <=> Dextrin + Maltose (R02112, EC 3.2.1.1). Catalysed by alpha-amylase: 103612565.
- Maltodextrin <=> Maltose. Maltodextrin + H2O <=> Maltose (R11262, EC 3.2.1.1). Catalysed by alpha-amylase: 103612565.
- Succinate <=> Succinyl-CoA. GTP + Succinate + CoA <=> GDP + Orthophosphate + Succinyl-CoA (R00432, EC 6.2.1.4). Catalysed by succinyl-CoA synthetase alpha subunit: SUCLG1 (103625656); succinyl-CoA synthetase beta subunit: SUCLA2 (103615155), SUCLG2 (103624359).
- Succinate <=> Succinyl-CoA. ITP + Succinate + CoA <=> IDP + Orthophosphate + Succinyl-CoA (R00727, EC 6.2.1.4). Catalysed by succinyl-CoA synthetase alpha subunit: SUCLG1; succinyl-CoA synthetase beta subunit: SUCLA2, SUCLG2.
- Succinate <=> Fumarate. Quinone + Succinate <=> Hydroquinone + Fumarate (R02164, EC 1.3.5.1). Catalysed by succinate dehydrogenase (ubiquinone) flavoprotein subunit: SDHA (103619040); succinate dehydrogenase (ubiquinone) iron-sulfur subunit: SDHB (108446334); succinate dehydrogenase (ubiquinone) cytochrome b560 subunit: SDHC (103617964); succinate dehydrogenase (ubiquinone) membrane anchor subunit: SDHD (103618597).
- L-Threonine <=> Glycine. L-Threonine <=> Glycine + Acetaldehyde (R00751, EC 4.1.2.48). Catalysed by threonine aldolase: 108445796.
- L-Threonine <=> 2-Oxobutanoate. L-Threonine <=> 2-Oxobutanoate + Ammonia (R00996, EC 4.3.1.19). Catalysed by threonine dehydratase: 103623745; L-serine/L-threonine ammonia-lyase: SDSL.
- Fe-coproporphyrin III <=> Coproporphyrin III. Fe-coproporphyrin III + 2 H+ <=> Coproporphyrin III + Fe2+ (R11329, EC 4.99.1.9). Catalysed by protoporphyrin/coproporphyrin ferrochelatase: FECH.
- Aminofructose 6-phosphate <=> Iminoerythrose 4-phosphate. Aminofructose 6-phosphate + D-Ribose 5-phosphate <=> Iminoerythrose 4-phosphate + Sedoheptulose 7-phosphate (R06590, EC 2.2.1.1). Catalysed by transketolase: TKT.
- Cadaverine <=> 5-Aminopentanal. Cadaverine + H2O + Oxygen <=> 5-Aminopentanal + Ammonia + Hydrogen peroxide (R06740, EC 1.4.3.21). Catalysed by primary-amine oxidase: 103624470, AOC3.
- AMP <=> ADP. ADP + H2O <=> AMP + Orthophosphate (R00122, EC 3.6.1.5). Catalysed by apyrase: ENTPD3, 103619762, 103619763, ENTPD1.
- AMP <=> ADP. ATP + AMP <=> 2 ADP (R00127, EC 2.7.4.3). Catalysed by adenylate kinase: AK7 (103612227), AK2 (103616846), AK4 (103621724), AK5 (103621942), AK8 (103623140), AK1 (103623189); adenylate kinase: AK6 (103618984); adenylate/nucleoside-diphosphate kinase: AK9.
- AMP <=> IMP. AMP + H2O <=> IMP + Ammonia (R00181, EC 3.5.4.6). Catalysed by AMP deaminase: AMPD2 (103619491), AMPD1 (103625278), AMPD3 (103625453).
- IMP <=> 1-(5'-Phosphoribosyl)-5-formamido-4-imidazolecarboxamide. IMP + H2O <=> 1-(5'-Phosphoribosyl)-5-formamido-4-imidazolecarboxamide (R01127, EC 3.5.4.10). Catalysed by phosphoribosylaminoimidazolecarboxamide formyltransferase / IMP cyclohydrolase: ATIC (103624341).
- IMP <=> Xanthosine 5'-phosphate. IMP + NAD+ + H2O <=> Xanthosine 5'-phosphate + NADH + H+ (R01130, EC 1.1.1.205). Catalysed by IMP dehydrogenase: IMPDH2 (103614445).
- Xanthosine 5'-phosphate <=> Xanthine. Xanthosine 5'-phosphate + Diphosphate <=> Xanthine + 5-Phospho-alpha-D-ribose 1-diphosphate (R02142, EC 2.4.2.8). Catalysed by hypoxanthine phosphoribosyltransferase: 103617089, 103617248, HPRT1 (103623462).
- Xanthosine 5'-phosphate <=> Xanthosine. Xanthosine 5'-phosphate + H2O <=> Xanthosine + Orthophosphate (R02719, EC 3.1.3.5). Catalysed by 5'-nucleotidase: NT5M (103615565), NT5C1A (103616840), NT5DC4 (103620317), NT5C (103621738), 103622861, NT5C2 (103624564), 103624937; 5'-nucleotidase: NT5E (103621467).
- Xanthosine <=> Xanthine. Xanthosine + Orthophosphate <=> Xanthine + alpha-D-Ribose 1-phosphate (R02297, EC 2.4.2.1). Catalysed by purine-nucleoside phosphorylase: PNP (103620279).
- AMP <=> ADP. Nucleoside triphosphate + AMP <=> NDP + ADP (R00333, EC 2.7.4.10). Catalysed by nucleoside-triphosphate--adenylate kinase: AK3 (103614595).
- L-Asparagine <=> L-Aspartate. L-Asparagine + H2O <=> L-Aspartate + Ammonia (R00485, EC 3.5.1.1). Catalysed by L-asparaginase / beta-aspartyl-peptidase: ASRGL1 (103619128).
- Sulfate <=> Adenylyl sulfate. ATP + Sulfate <=> Diphosphate + Adenylyl sulfate (R00529, EC 2.7.7.4). Catalysed by 3'-phosphoadenosine 5'-phosphosulfate synthase: PAPSS2 (103615276), PAPSS1 (103617326).
- L-Asparagine <=> L-Aspartate. ATP + L-Aspartate + L-Glutamine + H2O <=> AMP + Diphosphate + L-Asparagine + L-Glutamate (R00578, EC 6.3.5.4). Catalysed by asparagine synthase (glutamine-hydrolysing): ASNS (103612304).
- N-Acetylornithine <=> L-Ornithine. N-Acetylornithine + H2O <=> Acetate + L-Ornithine (R00669, EC 3.5.1.14). Catalysed by aminoacylase: 103614277.
- (S)-Lactate <=> Pyruvate. (S)-Lactate + NAD+ <=> Pyruvate + NADH + H+ (R00703, EC 1.1.1.27). Catalysed by L-lactate dehydrogenase: LDHB (103623367), 103624920.
- Ethanol <=> Acetaldehyde. Ethanol + NADP+ <=> Acetaldehyde + NADPH + H+ (R00746, EC 1.1.1.2). Catalysed by alcohol dehydrogenase (NADP+): AKR1A1 (103621914).
- Ethanol <=> Acetaldehyde. Ethanol + NAD+ <=> Acetaldehyde + NADH + H+ (R00754, EC 1.1.1.1). Catalysed by S-(hydroxymethyl)glutathione dehydrogenase / alcohol dehydrogenase: 103618309; alcohol dehydrogenase 1/7: 103617310, 103618308.
- 5-Phosphoribosylamine <=> 5-Phospho-alpha-D-ribose 1-diphosphate. 5-Phosphoribosylamine + Diphosphate + L-Glutamate <=> L-Glutamine + 5-Phospho-alpha-D-ribose 1-diphosphate + H2O (R01072, EC 2.4.2.14). Catalysed by amidophosphoribosyltransferase: PPAT (103622558).
- L-Leucine <=> 4-Methyl-2-oxopentanoate. L-Leucine + 2-Oxoglutarate <=> 4-Methyl-2-oxopentanoate + L-Glutamate (R01090, EC 2.6.1.42). Catalysed by branched-chain amino acid aminotransferase: BCAT1.
- Butanoyl-CoA <=> Crotonoyl-CoA. Butanoyl-CoA + FAD <=> FADH2 + Crotonoyl-CoA (R01175, EC 1.3.3.6, 1.3.8.1, 1.3.8.7). Catalysed by acyl-CoA oxidase: ACOX1, ACOX3; butyryl-CoA dehydrogenase: ACADS (103614217); acyl-CoA dehydrogenase: ACADM (103612884), 103618642; short-chain 2-methylacyl-CoA dehydrogenase: ACADSB (103621486).
- alpha-D-Glucose <=> beta-D-Glucose (R01602, EC 5.1.3.3). Catalysed by aldose 1-epimerase: GALM (103624998).
- beta-D-Glucose <=> beta-D-Glucose 6-phosphate. ATP + beta-D-Glucose <=> ADP + beta-D-Glucose 6-phosphate (R01600, EC 2.7.1.1, 2.7.1.2). Catalysed by hexokinase: HK3, HK2, HK1, 103623620; glucokinase: GCK.
- beta-D-Glucose <=> beta-D-Glucose 6-phosphate. beta-D-Glucose + ADP <=> beta-D-Glucose 6-phosphate + AMP (R09086, EC 2.7.1.147). Catalysed by ADP-dependent glucokinase: ADPGK (103613509).
- alpha-D-Glucose <=> alpha-D-Glucose 6-phosphate. ATP + alpha-D-Glucose <=> ADP + alpha-D-Glucose 6-phosphate (R01786, EC 2.7.1.1, 2.7.1.2). Catalysed by hexokinase: HK3, HK2, HK1, 103623620; glucokinase: GCK.
- (S)-3-Hydroxybutanoyl-CoA <=> Acetoacetyl-CoA. (S)-3-Hydroxybutanoyl-CoA + NAD+ <=> Acetoacetyl-CoA + NADH + H+ (R01975, EC 1.1.1.35). Catalysed by 3-hydroxyacyl-CoA dehydrogenase: HADH (103617391); enoyl-CoA hydratase / 3-hydroxyacyl-CoA dehydrogenase / 3,2-trans-enoyl-CoA isomerase: EHHADH (103612410).
- 2-Hexaprenyl-3-methyl-5-hydroxy-6-methoxy-1,4-benzoquinone <=> Ubiquinone-6. 2-Hexaprenyl-3-methyl-5-hydroxy-6-methoxy-1,4-benzoquinone + S-Adenosyl-L-methionine <=> Ubiquinone-6 + S-Adenosyl-L-homocysteine (R02175, EC 2.1.1.64). Catalysed by polyprenyldihydroxybenzoate methyltransferase / 3-demethylubiquinol 3-O-methyltransferase: COQ3.
- Bilirubin <=> Bilirubin beta-diglucuronide. 2 UDP-glucuronate + Bilirubin <=> 2 UDP + Bilirubin beta-diglucuronide (R02389, EC 2.4.1.17). Catalysed by glucuronosyltransferase: UGT2B17 (103617343), 103621848.
- Bilirubin beta-diglucuronide <=> D-Urobilinogen. Bilirubin beta-diglucuronide + 2 H2O + 3 Reduced acceptor <=> D-Urobilinogen + 2 D-Glucuronate + 3 Acceptor (R04979, EC 3.2.1.31). Catalysed by beta-glucuronidase: GUSB (103621590).
- Bilirubin <=> Biliverdin. Bilirubin + NAD+ <=> Biliverdin + NADH + H+ (R02391, EC 1.3.1.24). Catalysed by biliverdin reductase: BLVRA (103615756).
- Bilirubin <=> Biliverdin. Bilirubin + NADP+ <=> Biliverdin + NADPH + H+ (R02393, EC 1.3.1.24). Catalysed by biliverdin reductase: BLVRA.
- Prunasin <=> Mandelonitrile. Prunasin + H2O <=> Mandelonitrile + D-Glucose (R02558, EC 3.2.1.21). Catalysed by beta-glucosidase: 103616969.
- Long-chain acyl-CoA <=> Long-chain fatty acid. Long-chain acyl-CoA + H2O <=> Long-chain fatty acid + CoA (R09450, EC 3.1.2.2). Catalysed by acyl-coenzyme A thioesterase 1/2/4: 103620768, 103620963, 103620964; acyl-coenzyme A thioesterase 7: ACOT7 (103616145).
- Long-chain acyl-CoA <=> Long-chain alcohol. Long-chain acyl-CoA + 2 NADPH + 2 H+ <=> Long-chain alcohol + 2 NADP+ + CoA (R10104, EC 1.2.1.84). Catalysed by alcohol-forming fatty acyl-CoA reductase: 103619962, FAR1 (103624756).
- Prunasin <=> Amygdalin. Prunasin + D-Glucose <=> Amygdalin + H2O (R02985, EC 3.2.1.21). Catalysed by beta-glucosidase: 103616969.
- (S)-3-Hydroxybutanoyl-CoA <=> Crotonoyl-CoA. (S)-3-Hydroxybutanoyl-CoA <=> Crotonoyl-CoA + H2O (R03026, EC 4.2.1.17). Catalysed by enoyl-CoA hydratase: ECHS1 (103615266); enoyl-CoA hydratase / 3-hydroxyacyl-CoA dehydrogenase / 3,2-trans-enoyl-CoA isomerase: EHHADH; enoyl-CoA hydratase / long-chain 3-hydroxyacyl-CoA dehydrogenase: HADHA (103623553).
- (S)-2-Methylbutanoyl-CoA <=> 2-Methylbut-2-enoyl-CoA. (S)-2-Methylbutanoyl-CoA + Acceptor <=> 2-Methylbut-2-enoyl-CoA + Reduced acceptor (R03172, EC 1.3.8.1, 1.3.8.5, 1.3.8.7). Catalysed by butyryl-CoA dehydrogenase: ACADS; acyl-CoA dehydrogenase: ACADM, 103618642; short-chain 2-methylacyl-CoA dehydrogenase: ACADSB.
- Links (S)-2-Methylbutanoyl-CoA and CoA. (S)-2-Methylbutanoyl-CoA + Enzyme N6-(dihydrolipoyl)lysine <=> CoA + [Dihydrolipoyllysine-residue (2-methylpropanoyl)transferase] S-(2-methylbutanoyl)dihydrolipoyllysine (R03174, EC 2.3.1.168). Catalysed by 2-oxoisovalerate dehydrogenase E2 component (dihydrolipoyl transacylase): DBT (103612765).
- Calcidiol <=> Vitamin D3. Calcidiol + [Oxidized NADPH---hemoprotein reductase] + H2O <=> Vitamin D3 + [Reduced NADPH---hemoprotein reductase] + Oxygen (R03611, EC 1.14.14.24). Catalysed by vitamin D 25-hydroxylase: 103625457.
- 5-Phosphoribosylamine <=> 5'-Phosphoribosylglycinamide. ATP + 5-Phosphoribosylamine + Glycine <=> ADP + Orthophosphate + 5'-Phosphoribosylglycinamide (R04144, EC 6.3.4.13). Catalysed by phosphoribosylamine--glycine ligase / phosphoribosylglycinamide formyltransferase / phosphoribosylformylglycinamidine cyclo-ligase: GART (103621821), 103621832.
- 5'-Phosphoribosylglycinamide <=> 5'-Phosphoribosyl-N-formylglycinamide. 10-Formyltetrahydrofolate + 5'-Phosphoribosylglycinamide <=> Tetrahydrofolate + 5'-Phosphoribosyl-N-formylglycinamide (R04325, EC 2.1.2.2). Catalysed by phosphoribosylamine--glycine ligase / phosphoribosylglycinamide formyltransferase / phosphoribosylformylglycinamidine cyclo-ligase: GART, 103621832.
- 2-(Formamido)-N1-(5'-phosphoribosyl)acetamidine <=> Aminoimidazole ribotide. ATP + 2-(Formamido)-N1-(5'-phosphoribosyl)acetamidine <=> ADP + Orthophosphate + Aminoimidazole ribotide (R04208, EC 6.3.3.1). Catalysed by phosphoribosylamine--glycine ligase / phosphoribosylglycinamide formyltransferase / phosphoribosylformylglycinamidine cyclo-ligase: GART, 103621832.
- 1-(5-Phospho-D-ribosyl)-5-amino-4-imidazolecarboxylate <=> Aminoimidazole ribotide. 1-(5-Phospho-D-ribosyl)-5-amino-4-imidazolecarboxylate <=> Aminoimidazole ribotide + CO2 (R04209, EC 4.1.1.21). Catalysed by phosphoribosylaminoimidazole carboxylase / phosphoribosylaminoimidazole-succinocarboxamide synthase: PAICS (103622559), 108449136.
- 1-(5-Phospho-D-ribosyl)-5-amino-4-imidazolecarboxylate <=> 1-(5'-Phosphoribosyl)-5-amino-4-(N-succinocarboxamide)-imidazole. ATP + 1-(5-Phospho-D-ribosyl)-5-amino-4-imidazolecarboxylate + L-Aspartate <=> ADP + Orthophosphate + 1-(5'-Phosphoribosyl)-5-amino-4-(N-succinocarboxamide)-imidazole (R04591, EC 6.3.2.6). Catalysed by phosphoribosylaminoimidazole carboxylase / phosphoribosylaminoimidazole-succinocarboxamide synthase: PAICS, 108449136.
- 1-(5'-Phosphoribosyl)-5-amino-4-(N-succinocarboxamide)-imidazole <=> 1-(5'-Phosphoribosyl)-5-amino-4-imidazolecarboxamide. 1-(5'-Phosphoribosyl)-5-amino-4-(N-succinocarboxamide)-imidazole <=> Fumarate + 1-(5'-Phosphoribosyl)-5-amino-4-imidazolecarboxamide (R04559, EC 4.3.2.2). Catalysed by adenylosuccinate lyase: ADSL (103618104).
- 1-(5'-Phosphoribosyl)-5-amino-4-imidazolecarboxamide <=> 1-(5'-Phosphoribosyl)-5-formamido-4-imidazolecarboxamide. 10-Formyltetrahydrofolate + 1-(5'-Phosphoribosyl)-5-amino-4-imidazolecarboxamide <=> Tetrahydrofolate + 1-(5'-Phosphoribosyl)-5-formamido-4-imidazolecarboxamide (R04560, EC 2.1.2.3). Catalysed by phosphoribosylaminoimidazolecarboxamide formyltransferase / IMP cyclohydrolase: ATIC.
- (2S,3S)-3-Hydroxy-2-methylbutanoyl-CoA <=> 2-Methylacetoacetyl-CoA. (2S,3S)-3-Hydroxy-2-methylbutanoyl-CoA + NAD+ <=> 2-Methylacetoacetyl-CoA + NADH + H+ (R04203, EC 1.1.1.178, 1.1.1.35). Catalysed by 3-hydroxyacyl-CoA dehydrogenase: HADH; enoyl-CoA hydratase / 3-hydroxyacyl-CoA dehydrogenase / 3,2-trans-enoyl-CoA isomerase: EHHADH; 3-hydroxyacyl-CoA dehydrogenase / 3-hydroxy-2-methylbutyryl-CoA dehydrogenase: HSD17B10 (103617130).
- (2S,3S)-3-Hydroxy-2-methylbutanoyl-CoA <=> 2-Methylbut-2-enoyl-CoA. (2S,3S)-3-Hydroxy-2-methylbutanoyl-CoA <=> 2-Methylbut-2-enoyl-CoA + H2O (R04204, EC 4.2.1.17). Catalysed by enoyl-CoA hydratase: ECHS1; enoyl-CoA hydratase / 3-hydroxyacyl-CoA dehydrogenase / 3,2-trans-enoyl-CoA isomerase: EHHADH; enoyl-CoA hydratase / long-chain 3-hydroxyacyl-CoA dehydrogenase: HADHA.
- Lathosterol <=> 7-Dehydrocholesterol. Lathosterol + 2 Ferrocytochrome b5 + Oxygen + 2 H+ <=> 7-Dehydrocholesterol + 2 Ferricytochrome b5 + 2 H2O (R07215, EC 1.14.19.20). Catalysed by Delta7-sterol 5-desaturase: SC5D.
- 1,7-Dimethylxanthine <=> 5-Acetylamino-6-formylamino-3-methyluracil (R07940, EC 2.3.1.5). Catalysed by arylamine N-acetyltransferase: NAT1 (103620104), 103620105, 103620106.
- 1,7-Dimethylxanthine <=> 1,7-Dimethyluric acid. 1,7-Dimethylxanthine + Oxygen + H2O <=> 1,7-Dimethyluric acid + Hydrogen peroxide (R07977, EC 1.17.3.2). Catalysed by xanthine dehydrogenase/oxidase: XDH (103612682).
- alpha-D-Glucose <=> alpha-D-Glucose 6-phosphate. alpha-D-Glucose + ADP <=> alpha-D-Glucose 6-phosphate + AMP (R09085, EC 2.7.1.147). Catalysed by ADP-dependent glucokinase: ADPGK.
- Very-long-chain (3R)-3-hydroxyacyl-CoA <=> Very-long-chain 3-oxoacyl-CoA. Very-long-chain (3R)-3-hydroxyacyl-CoA + NADP+ <=> Very-long-chain 3-oxoacyl-CoA + NADPH + H+ (R10826, EC 1.1.1.330). Catalysed by 17beta-estradiol 17-dehydrogenase / very-long-chain 3-oxoacyl-CoA reductase: HSD17B12 (103620912).
- Very-long-chain (3R)-3-hydroxyacyl-CoA <=> Very-long-chain trans-2,3-dehydroacyl-CoA. Very-long-chain (3R)-3-hydroxyacyl-CoA <=> Very-long-chain trans-2,3-dehydroacyl-CoA + H2O (R10827, EC 4.2.1.134). Catalysed by very-long-chain (3R)-3-hydroxyacyl-CoA dehydratase: HACD1 (103612266), HACD4 (103613119), HACD2 (103619681), HACD3 (103619957).
- Very-long-chain trans-2,3-dehydroacyl-CoA <=> Very-long-chain acyl-CoA. Very-long-chain acyl-CoA + NADP+ <=> Very-long-chain trans-2,3-dehydroacyl-CoA + NADPH + H+ (R10828, EC 1.3.1.93). Catalysed by very-long-chain enoyl-CoA reductase: TECR (103612775).
- UDP-glucose <=> D-Glucose 1-phosphate. UDP-glucose + H2O <=> UMP + D-Glucose 1-phosphate (R00287, EC 3.6.1.9). Catalysed by ectonucleotide pyrophosphatase/phosphodiesterase family member 1/3: ENPP1 (103619317), ENPP3 (103619426).
- UDP-glucose <=> D-Glucose 1-phosphate. UTP + D-Glucose 1-phosphate <=> Diphosphate + UDP-glucose (R00289, EC 2.7.7.9). Catalysed by UTP--glucose-1-phosphate uridylyltransferase: UGP2 (103625012).
- UDP-glucose <=> Amylose. UDP-glucose + Amylose <=> UDP + Amylose (R00292, EC 2.4.1.11). Catalysed by glycogen synthase: GYS2 (103623366); glycogenin: GYG2 (103611789), GYG1 (103615704).
- D-Fructose <=> D-Fructose 6-phosphate. ATP + D-Fructose <=> ADP + D-Fructose 6-phosphate (R00760, EC 2.7.1.1). Catalysed by hexokinase: HK3, HK2, HK1, 103623620.
- Sucrose <=> D-Fructose. Sucrose + H2O <=> D-Fructose + D-Glucose (R00801, EC 3.2.1.20). Catalysed by alpha-glucosidase: 103623480; maltase-glucoamylase: SI (103615710); lysosomal alpha-glucosidase: GAA (103613626), 103615433; neutral alpha-glucosidase C: GANC (103620955).
- (S)-3-Methyl-2-oxopentanoic acid + Enzyme N6-(lipoyl)lysine <=> [Dihydrolipoyllysine-residue (2-methylpropanoyl)transferase] S-(2-methylbutanoyl)dihydrolipoyllysine + CO2 (R04225, EC 1.2.4.4). Catalysed by 2-oxoisovalerate dehydrogenase E1 component subunit alpha: BCKDHA (103612508); 2-oxoisovalerate dehydrogenase E1 component subunit beta: BCKDHB (103621415).
- Episterol + 2 Ferrocytochrome b5 + Oxygen + 2 H+ <=> 5,7,24(28)-Ergostatrienol + 2 Ferricytochrome b5 + 2 H2O (R07505). Catalysed by Delta7-sterol 5-desaturase: SC5D.
- Enzyme N6-(dihydrolipoyl)lysine + NAD+ <=> Enzyme N6-(lipoyl)lysine + NADH + H+ (R07618, EC 1.8.1.4). Catalysed by dihydrolipoyl dehydrogenase: DLD.

## Other genes on the map
- PDHX (103620908): pyruvate dehydrogenase protein X component, mitochondrial [K13997]

The pathway described above: Biosynthesis of secondary metabolites - Corvus brachyrhynchos (American crow)
KEGG pathway cbrc01110

## Modules complete in this genome
- C10-C20 isoprenoid biosynthesis, non-plant eukaryotes (M00367)
- C5 isoprenoid biosynthesis, mevalonate pathway (M00095)
